Citrobacter_youngae_Metacyc (JunGeng/Microbiota-D3): methylaspartate cycle
Organism: Citrobacter youngae
9 reactions and 15 genes.

reaction | equation | compartment | EC | gene rule | PMID
fumarase;fumarate hydratase;fumarase C;fumarase A;fumarase B | (S)-malate <=> fumarate + H2O | system | 4.2.1.2 | fumD [WP_040233753.1] or WP_124021044.1 or WP_124021288.1 or WP_124021758.1 | -
succinyl-CoA synthetase (ADP-forming);succinate-CoA ligase;Succinyl-CoA ligase;succinyl-CoA ligase | ATP + CoA + succinate <=> ADP + phosphate + succinyl-CoA | system | 6.2.1.5 | sucC [WP_003022927.1] or sucD [WP_003022929.1] | -
methylmalonyl-CoA mutase | (R)-methylmalonyl-CoA <=> succinyl-CoA | system | 5.4.99.2 | WP_124020898.1 | -
glutamate mutase | (2S, 3S)-3-methylaspartate <=> L-glutamate | system | 5.4.99.1 | glmS [WP_003022963.1] or QRZ63_RS06775 [WP_048212243.1] | -
methylaspartate ammonia-lyase;3-methylaspartase | (2S, 3S)-3-methylaspartate <=> ammonium + mesaconate | system | 4.3.1.2 | WP_101742398.1 | -
malate dehydrogenase;malate dehydrogenase (NAD-linked);malate dehydrogenase (NAD) | (S)-malate + NAD+ <=> NADH + oxaloacetate + H+ | system | 1.1.1.37 | mdh [WP_040234161.1] | -
citrate synthase | acetyl-CoA + oxaloacetate + H2O => citrate + CoA + H+ | system | 2.3.3.16, 2.3.3.1 | prpC [WP_048212504.1] or WP_106671929.1 | -
citrate hydro-lyase;citrate dehydratase;citrate hydro-lyase (cis-aconitate-forming);aconitase;aconitate hydratase;Cytoplasmic aconitate hydratase | citrate <=> cis-aconitate + H2O | system | - | acnB [WP_061067258.1] or WP_101742282.1 | -
D-threo-isocitrate hydro-lyase (cis-aconitate-forming);aconitate hydratase;aconitase | cis-aconitate + H2O <=> D-threo-isocitrate | system | - | WP_101742282.1 | -